# Metabolic pathways - Brucella anthropi ATCC 49188 (part 6 of 9)
KEGG pathway oan01100
Organism: Brucella anthropi ATCC 49188 (Prokaryotes > Bacteria > Alphaproteobacteria > Brucella)
Derived from the reference map by orthology, which does not show that the pathway is active here.

[Further reactions]
D-Ribose 5-phosphate <=> 5-Phospho-alpha-D-ribose 1-diphosphate. ATP + D-Ribose 5-phosphate <=> AMP + 5-Phospho-alpha-D-ribose 1-diphosphate (R01049, EC 2.7.6.1). Catalysed by ribose-phosphate pyrophosphokinase: Oant_1634.
Salicylate <=> 2,5-Dihydroxybenzoate. Salicylate + NADH + Oxygen + H+ <=> 2,5-Dihydroxybenzoate + NAD+ + H2O (R07709, EC 1.14.13.172). Catalysed by naphthalene 1,2-dioxygenase ferredoxin reductase component: Oant_3238, Oant_4051.
Salicylate <=> 2,5-Dihydroxybenzoate. Salicylate + NADPH + Oxygen + H+ <=> 2,5-Dihydroxybenzoate + NADP+ + H2O (R07710, EC 1.14.13.172). Catalysed by naphthalene 1,2-dioxygenase ferredoxin reductase component: Oant_3238, Oant_4051.
2-Oxoadipate <=> Glutaryl-CoA. 2-Oxoadipate + CoA + NAD+ <=> Glutaryl-CoA + CO2 + NADH + H+ (R01933, EC 1.2.1.-). Catalysed by dihydrolipoyl dehydrogenase: Oant_0938, Oant_2063, Oant_3554; 2-oxoglutarate dehydrogenase E2 component (dihydrolipoamide succinyltransferase): Oant_0934.
3-Dehydroshikimate <=> 3,4-Dihydroxybenzoate. 3-Dehydroshikimate <=> 3,4-Dihydroxybenzoate + H2O (R01627, EC 4.2.1.118). Catalysed by 3-dehydroshikimate dehydratase: Oant_4428.
6-Deoxy-6-sulfo-D-fructose <=> 6-Deoxy-6-sulfo-D-fructose 1-phosphate. ATP + 6-Deoxy-6-sulfo-D-fructose <=> ADP + 6-Deoxy-6-sulfo-D-fructose 1-phosphate (R10970, EC 2.7.1.184). Catalysed by sulfofructose kinase: Oant_0358.
Malonyl-[acyl-carrier protein] + Hexadecanoyl-[acp] <=> 3-Oxostearoyl-[acp]. Hexadecanoyl-[acp] + Malonyl-[acyl-carrier protein] <=> 3-Oxostearoyl-[acp] + Acyl-carrier protein + CO2 (R07762, EC 2.3.1.179, 2.3.1.41). Catalysed by 3-oxoacyl-[acyl-carrier-protein] synthase I: Oant_0740; 3-oxoacyl-[acyl-carrier-protein] synthase II: Oant_0573, Oant_2372, Oant_2373.
3-Oxostearoyl-[acp] <=> (3R)-3-Hydroxyoctadecanoyl-[acyl-carrier protein]. 3-Oxostearoyl-[acp] + NADPH + H+ <=> (3R)-3-Hydroxyoctadecanoyl-[acyl-carrier protein] + NADP+ (R07763, EC 1.1.1.100). Catalysed by 3-oxoacyl-[acyl-carrier protein] reductase: Oant_0571, Oant_1287, Oant_2101, Oant_2226, Oant_3448, Oant_3955.
(3R)-3-Hydroxyoctadecanoyl-[acyl-carrier protein] <=> (2E)-Octadecenoyl-[acp]. (3R)-3-Hydroxyoctadecanoyl-[acyl-carrier protein] <=> (2E)-Octadecenoyl-[acp] + H2O (R07764, EC 2.3.1.-, 4.2.1.-). Catalysed by 3-hydroxyacyl-[acyl-carrier-protein] dehydratase: Oant_2038.
(2E)-Octadecenoyl-[acp] <=> Octadecanoyl-[acyl-carrier protein]. (2E)-Octadecenoyl-[acp] + NADH + H+ <=> Octadecanoyl-[acyl-carrier protein] + NAD+ (R07765, EC 1.3.1.9). Catalysed by enoyl-[acyl-carrier protein] reductase I: Oant_0535, Oant_0741.
Octanoic acid <=> [Lipoyl-carrier protein E2]-N6-octanoyl-L-lysine. ATP + Octanoic acid + Lipoyl-carrier protein E2 <=> [Lipoyl-carrier protein E2]-N6-octanoyl-L-lysine + AMP + Diphosphate (R12429, EC 6.3.1.20). Catalysed by lipoate---protein ligase: Oant_2218.
Retinol <=> Retinal. Retinol + NAD+ <=> Retinal + NADH + H+ (R02124, EC 1.1.1.1). Catalysed by alcohol dehydrogenase: Oant_2374, Oant_3883; S-(hydroxymethyl)glutathione dehydrogenase / alcohol dehydrogenase: Oant_0144; alcohol dehydrogenase, propanol-preferring: Oant_0272.
CoA <=> Acyl-carrier protein. CoA + Apo-[acyl-carrier protein] <=> Adenosine 3',5'-bisphosphate + Acyl-carrier protein (R01625, EC 2.7.8.7). Catalysed by holo-[acyl-carrier protein] synthase: Oant_2629.
Pantetheine 4'-phosphate <=> Dephospho-CoA. Dephospho-CoA + H2O <=> Pantetheine 4'-phosphate + AMP (R03036, EC 3.6.1.9). Catalysed by nucleoside triphosphate diphosphatase: Oant_2150.
Acetoacetyl-CoA <=> Acetoacetate. ATP + Acetoacetate + CoA <=> AMP + Diphosphate + Acetoacetyl-CoA (R01357, EC 6.2.1.16). Catalysed by acetoacetyl-CoA synthetase: Oant_0036.
Acetoacetyl-CoA <=> (S)-3-Hydroxybutanoyl-CoA. (S)-3-Hydroxybutanoyl-CoA + NADP+ <=> Acetoacetyl-CoA + NADPH + H+ (R01976, EC 1.1.1.157). Catalysed by 3-hydroxybutyryl-CoA dehydrogenase: Oant_4803, Oant_1013.
(S)-3-Hydroxybutanoyl-CoA <=> (R)-3-Hydroxybutanoyl-CoA (R03276, EC 5.1.2.3). Catalysed by 3-hydroxyacyl-CoA dehydrogenase / enoyl-CoA hydratase / 3-hydroxybutyryl-CoA epimerase: Oant_4031.
3-Oxopropanoate <=> beta-Alanine. L-Alanine + 3-Oxopropanoate <=> Pyruvate + beta-Alanine (R00907, EC 2.6.1.18). Catalysed by beta-alanine--pyruvate transaminase: Oant_1442.
3-Oxopropanoate <=> beta-Alanine. beta-Alanine + 2-Oxoglutarate <=> 3-Oxopropanoate + L-Glutamate (R00908, EC 2.6.1.19). Catalysed by 4-aminobutyrate aminotransferase: Oant_4493.
Propanoyl-CoA <=> Propanoyl phosphate. Propanoyl-CoA + Orthophosphate <=> Propanoyl phosphate + CoA (R00921, EC 2.3.1.8). Catalysed by phosphate acetyltransferase: Oant_3501.
Propanoyl-CoA <=> Enzyme N6-(S-propyldihydrolipoyl)lysine. Propanoyl-CoA + Enzyme N6-(dihydrolipoyl)lysine <=> CoA + Enzyme N6-(S-propyldihydrolipoyl)lysine (R10998, EC 2.3.1.168). Catalysed by 2-oxoisovalerate dehydrogenase E2 component (dihydrolipoyl transacylase): Oant_3553.
2,5-Dichloro-4-oxohex-2-enedioate <=> 2,5-Dichloro-carboxymethylenebut-2-en-4-olide. 2,5-Dichloro-carboxymethylenebut-2-en-4-olide + H2O <=> 2,5-Dichloro-4-oxohex-2-enedioate (R06835, EC 3.1.1.45). Catalysed by carboxymethylenebutenolidase: Oant_3327.
L-Glutamate <=> L-Glutamine. L-Glutamine + H2O <=> L-Glutamate + Ammonia (R00256, EC 3.5.1.2, 6.3.5.5). Catalysed by carbamoyl-phosphate synthase large subunit: Oant_1679; carbamoyl-phosphate synthase small subunit: Oant_1683; phosphoribosylformylglycinamidine synthase subunit PurQ / glutaminase: Oant_2384.
L-Glutamate <=> D-Glutamate (R00260, EC 5.1.1.3). Catalysed by glutamate racemase: Oant_0823, Oant_1996.
2-Oxoglutarate <=> L-Glutamate. 2 L-Glutamate + NADP+ <=> L-Glutamine + 2-Oxoglutarate + NADPH + H+ (R00114, EC 1.4.1.13). Catalysed by glutamate synthase (NADPH) large chain: Oant_4277; glutamate synthase (NADPH) small chain: Oant_4276.
L-Glutamate <=> (S)-1-Pyrroline-5-carboxylate. (S)-1-Pyrroline-5-carboxylate + NAD+ + 2 H2O <=> L-Glutamate + NADH + H+ (R00707, EC 1.2.1.88). Catalysed by RHH-type transcriptional regulator, proline utilization regulon repressor / proline dehydrogenase / delta 1-pyrroline-5-carboxylate dehydrogenase: Oant_3846.
2-Oxoglutarate <=> L-Glutamate. L-Glutamate + NAD+ + H2O <=> 2-Oxoglutarate + Ammonia + NADH + H+ (R00243, EC 1.4.1.2, 1.4.1.3). Catalysed by glutamate dehydrogenase (NAD(P)+): Oant_4595; glutamate dehydrogenase: Oant_1084.
Glyoxylate <=> 2-Hydroxy-3-oxopropanoate. 2 Glyoxylate <=> 2-Hydroxy-3-oxopropanoate + CO2 (R00013, EC 4.1.1.47). Catalysed by tartronate-semialdehyde synthase: Oant_0458.
Glyoxylate <=> Glycolate. Glycolate + NADP+ <=> Glyoxylate + NADPH + H+ (R00465, EC 1.1.1.79). Catalysed by glyoxylate/hydroxypyruvate reductase: Oant_0010, Oant_4836.
(4R)-4-Hydroxy-2-oxoglutarate <=> L-erythro-4-Hydroxyglutamate. L-erythro-4-Hydroxyglutamate + 2-Oxoglutarate <=> (4R)-4-Hydroxy-2-oxoglutarate + L-Glutamate (R05052, EC 2.6.1.1). Catalysed by aspartate aminotransferase: Oant_1672, Oant_4025.
L-erythro-4-Hydroxyglutamate <=> L-1-Pyrroline-3-hydroxy-5-carboxylate. L-1-Pyrroline-3-hydroxy-5-carboxylate + NAD+ + 2 H2O <=> L-erythro-4-Hydroxyglutamate + NADH + H+ (R04444, EC 1.2.1.88). Catalysed by RHH-type transcriptional regulator, proline utilization regulon repressor / proline dehydrogenase / delta 1-pyrroline-5-carboxylate dehydrogenase: Oant_3846.
L-erythro-4-Hydroxyglutamate <=> L-1-Pyrroline-3-hydroxy-5-carboxylate. L-1-Pyrroline-3-hydroxy-5-carboxylate + NADP+ + 2 H2O <=> L-erythro-4-Hydroxyglutamate + NADPH + H+ (R04445, EC 1.2.1.88). Catalysed by RHH-type transcriptional regulator, proline utilization regulon repressor / proline dehydrogenase / delta 1-pyrroline-5-carboxylate dehydrogenase: Oant_3846.
L-erythro-4-Hydroxyglutamate <=> L-4-Hydroxyglutamate semialdehyde. L-erythro-4-Hydroxyglutamate + NADH + H+ <=> L-4-Hydroxyglutamate semialdehyde + NAD+ + H2O (R05051, EC 1.2.1.88). Catalysed by RHH-type transcriptional regulator, proline utilization regulon repressor / proline dehydrogenase / delta 1-pyrroline-5-carboxylate dehydrogenase: Oant_3846.
(4R)-4-Hydroxy-2-oxoglutarate <=> L-erythro-4-Hydroxyglutamate. D-Aspartate + (4R)-4-Hydroxy-2-oxoglutarate <=> Oxaloacetate + L-erythro-4-Hydroxyglutamate (R05053, EC 2.6.1.21). Catalysed by D-alanine transaminase: Oant_1427, Oant_3562, Oant_4609.
Glyoxylate <=> Glycolate. Glycolate + Acceptor <=> Glyoxylate + Reduced acceptor (R00476, EC 1.1.99.14). Catalysed by glycolate dehydrogenase FAD-linked subunit: Oant_3010; glycolate dehydrogenase FAD-binding subunit: Oant_3011; glycolate dehydrogenase iron-sulfur subunit: Oant_3012.
Pyridoxine <=> Pyridoxine phosphate. ATP + Pyridoxine <=> ADP + Pyridoxine phosphate (R01909, EC 2.7.1.35). Catalysed by pyridoxine kinase: Oant_1072, Oant_4141.
Hydroxypyruvate <=> 2-Hydroxy-3-oxopropanoate (R01394, EC 5.3.1.22). Catalysed by hydroxypyruvate isomerase: Oant_0459.
Glycine <=> L-Threonine. L-Threonine <=> Glycine + Acetaldehyde (R00751, EC 4.1.2.48). Catalysed by threonine aldolase: Oant_4278.
Ammonia <=> Carbamoyl phosphate. ATP + Ammonia + HCO3- <=> ADP + Carbamoyl phosphate + H2O (R00150, EC 2.7.2.2). Catalysed by carbamate kinase: Oant_4648.
Pyruvate <=> (S)-Lactate. (S)-Lactate + 2 Ferricytochrome c <=> Pyruvate + 2 Ferrocytochrome c + 2 H+ (R00196, EC 1.1.2.3). Catalysed by L-lactate dehydrogenase (cytochrome): Oant_1448.
Acetate <=> Acetyl adenylate. ATP + Acetate <=> Diphosphate + Acetyl adenylate (R00316, EC 6.2.1.1). Catalysed by acetyl-CoA synthetase: Oant_1092, Oant_3109.
Acetyl adenylate <=> Acetyl-CoA. Acetyl adenylate + CoA <=> AMP + Acetyl-CoA (R00236, EC 6.2.1.1). Catalysed by acetyl-CoA synthetase: Oant_1092, Oant_3109.
Acetaldehyde <=> Acetate. Acetaldehyde + NAD+ + H2O <=> Acetate + NADH + H+ (R00710, EC 1.2.1.3). Catalysed by aldehyde dehydrogenase (NAD+): Oant_1286, Oant_2836, Oant_3782.
Acetaldehyde <=> Acetate. Acetaldehyde + NADP+ + H2O <=> Acetate + NADPH + H+ (R00711, EC 1.2.1.-). Catalysed by aldehyde dehydrogenase: Oant_0271.
Methylphosphonate <=> alpha-D-Ribose 1-methylphosphonate 5-triphosphate. ATP + Methylphosphonate <=> alpha-D-Ribose 1-methylphosphonate 5-triphosphate + Adenine (R10185, EC 2.7.8.37). Catalysed by alpha-D-ribose 1-methylphosphonate 5-triphosphate synthase subunit PhnL: Oant_2191; alpha-D-ribose 1-methylphosphonate 5-triphosphate synthase subunit PhnI: Oant_2194; alpha-D-ribose 1-methylphosphonate 5-triphosphate synthase subunit PhnH: Oant_2195; alpha-D-ribose 1-methylphosphonate 5-triphosphate synthase subunit PhnG: Oant_2196.
alpha-D-Ribose 1-methylphosphonate 5-triphosphate <=> alpha-D-Ribose 1-methylphosphonate 5-phosphate. alpha-D-Ribose 1-methylphosphonate 5-triphosphate + H2O <=> alpha-D-Ribose 1-methylphosphonate 5-phosphate + Diphosphate (R10186, EC 3.6.1.63). Catalysed by alpha-D-ribose 1-methylphosphonate 5-triphosphate diphosphatase: Oant_2189, Oant_2366.
alpha-D-Ribose 1-methylphosphonate 5-phosphate <=> alpha-D-Ribose 1,2-cyclic phosphate 5-phosphate. alpha-D-Ribose 1-methylphosphonate 5-phosphate + S-Adenosyl-L-methionine + Reduced acceptor <=> alpha-D-Ribose 1,2-cyclic phosphate 5-phosphate + Methane + L-Methionine + 5'-Deoxyadenosine + Acceptor (R10204, EC 4.7.1.1). Catalysed by alpha-D-ribose 1-methylphosphonate 5-phosphate C-P lyase: Oant_2193.
alpha-D-Ribose 1,2-cyclic phosphate 5-phosphate <=> D-Ribose 1,5-bisphosphate. alpha-D-Ribose 1,2-cyclic phosphate 5-phosphate + H2O <=> D-Ribose 1,5-bisphosphate (R10205, EC 3.1.4.55). Catalysed by phosphoribosyl 1,2-cyclic phosphate phosphodiesterase: Oant_2081.
D-Ribose 1,5-bisphosphate <=> 5-Phospho-alpha-D-ribose 1-diphosphate. D-Ribose 1,5-bisphosphate + ATP <=> 5-Phospho-alpha-D-ribose 1-diphosphate + ADP (R06836, EC 2.7.4.23). Catalysed by ribose 1,5-bisphosphokinase: Oant_2188.
(S)-Lactate <=> Lactoyl-CoA. Lactoyl-CoA + Propanoate <=> (S)-Lactate + Propanoyl-CoA (R01449, EC 2.8.3.1). Catalysed by propionate CoA-transferase: Oant_0872.
Pyruvate <=> (R)-Lactate. (R)-Lactate + 2 Ferricytochrome c <=> Pyruvate + 2 Ferrocytochrome c + 2 H+ (R00197, EC 1.1.2.4). Catalysed by D-lactate dehydrogenase (cytochrome): Oant_1767.
Pyruvate <=> Acetyl-CoA. Pyruvate + CoA + NAD+ <=> Acetyl-CoA + CO2 + NADH + H+ (R00209, EC 1.2.1.104). Catalysed by pyruvate dehydrogenase E1 component subunit alpha: Oant_2059; pyruvate dehydrogenase E1 component subunit beta: Oant_2060; pyruvate dehydrogenase E1 component: Oant_0661; dihydrolipoyl dehydrogenase: Oant_0938, Oant_2063, Oant_3554; pyruvate dehydrogenase E2 component (dihydrolipoyllysine-residue acetyltransferase): Oant_2061.
Pyruvate <=> L-Cysteine. L-Cysteine + H2O <=> Hydrogen sulfide + Pyruvate + Ammonia (R00782, EC 4.4.1.1, 4.4.1.13). Catalysed by cystathionine gamma-lyase: Oant_4374; cysteine-S-conjugate beta-lyase: Oant_2559.
L-Cystine <=> Thiocysteine. L-Cystine + H2O <=> Pyruvate + Ammonia + Thiocysteine (R02408, EC 4.4.1.1, 4.4.1.13). Catalysed by cystathionine gamma-lyase: Oant_4374; cysteine-S-conjugate beta-lyase: Oant_2559.
L-Cysteate <=> 3-Sulfopyruvate. L-Cysteate + 2-Oxoglutarate <=> 3-Sulfopyruvate + L-Glutamate (R02433, EC 2.6.1.1). Catalysed by aspartate aminotransferase: Oant_1672, Oant_4025.
Pyruvate <=> D-Alanine. D-Alanine + 2-Oxoglutarate <=> Pyruvate + D-Glutamate (R01148, EC 2.6.1.21). Catalysed by D-alanine transaminase: Oant_1427, Oant_3562, Oant_4609.
D-Alanine <=> D-Alanyl-D-alanine. ATP + 2 D-Alanine <=> ADP + Orthophosphate + D-Alanyl-D-alanine (R01150, EC 6.3.2.4). Catalysed by D-alanine-D-alanine ligase: Oant_1747.
Pyruvate <=> D-Alanine. D-Amino acid + Pyruvate <=> 2-Oxo acid + D-Alanine (R01344, EC 2.6.1.21). Catalysed by D-alanine transaminase: Oant_1427, Oant_3562, Oant_4609.
Pyruvate <=> Mercaptopyruvate. Mercaptopyruvate + Thioredoxin <=> Hydrogen sulfide + Pyruvate + Thioredoxin disulfide (R03105, EC 2.8.1.2). Catalysed by thiosulfate/3-mercaptopyruvate sulfurtransferase: Oant_2142.
L-Cysteine <=> D-Cysteine (R00903, EC 5.1.1.10). Catalysed by amino-acid racemase: Oant_0550.
3-Sulfinylpyruvate <=> 3-Sulfino-L-alanine. 3-Sulfino-L-alanine + 2-Oxoglutarate <=> 3-Sulfinylpyruvate + L-Glutamate (R02619, EC 2.6.1.1). Catalysed by aspartate aminotransferase: Oant_1672, Oant_4025.
3-Sulfino-L-alanine <=> Sulfur dioxide. 3-Sulfino-L-alanine <=> L-Alanine + Sulfur dioxide (R00863, EC 4.1.1.12). Catalysed by aspartate 4-decarboxylase: Oant_3483.
L-Cysteine + [Enzyme]-cysteine <=> [Enzyme]-S-sulfanylcysteine. [Enzyme]-cysteine + L-Cysteine <=> [Enzyme]-S-sulfanylcysteine + L-Alanine (R07460, EC 2.8.1.7). Catalysed by cysteine desulfurase: Oant_2257.
Sulfoacetaldehyde <=> Acetyl phosphate. Sulfoacetaldehyde + Orthophosphate <=> Acetyl phosphate + Sulfite (R05651, EC 2.3.3.15). Catalysed by sulfoacetaldehyde acetyltransferase: Oant_3502.
Taurine <=> Sulfoacetaldehyde. Taurine + H2O + 2 Ferricytochrome c <=> Sulfoacetaldehyde + Ammonia + 2 Ferrocytochrome c + 2 H+ (R01685, EC 1.4.2.-). Catalysed by taurine dehydrogenase small subunit: Oant_3504; taurine dehydrogenase large subunit: Oant_3503.
Mercaptopyruvate <=> L-Cysteine. L-Cysteine + 2-Oxoglutarate <=> Mercaptopyruvate + Glutamate (R00896, EC 2.6.1.1). Catalysed by aspartate aminotransferase: Oant_1672, Oant_4025.
Methylglyoxal <=> Hydroxyacetone. Methylglyoxal + NADH + H+ <=> Hydroxyacetone + NAD+ (R10718, EC 1.1.1.-). Catalysed by methylglyoxal reductase: Oant_3076.
Phosphoenolpyruvate <=> Pyruvate. Nucleoside triphosphate + Pyruvate <=> NDP + Phosphoenolpyruvate (R02320, EC 2.7.1.40). Catalysed by pyruvate kinase: Oant_1165.
Oxaloacetate <=> L-Aspartate. L-Aspartate + H2O + Oxygen <=> Oxaloacetate + Ammonia + Hydrogen peroxide (R00357, EC 1.4.3.16). Catalysed by L-aspartate oxidase: Oant_0430.
Glyoxylate <=> Glycolate. Glycolate + NAD+ <=> Glyoxylate + NADH + H+ (R00717, EC 1.1.1.26). Catalysed by glyoxylate reductase: Oant_0734.
2-Oxoglutarate <=> Succinyl-CoA. 2-Oxoglutarate + CoA + NAD+ <=> Succinyl-CoA + CO2 + NADH + H+ (R08549, EC 1.2.1.105). Catalysed by 2-oxoglutarate dehydrogenase E1 component: Oant_0933; dihydrolipoyl dehydrogenase: Oant_0938, Oant_2063, Oant_3554; 2-oxoglutarate dehydrogenase E2 component (dihydrolipoamide succinyltransferase): Oant_0934.
D-Glutamate <=> D-Glutamine. D-Glutamine + H2O <=> D-Glutamate + Ammonia (R01579, EC 3.5.1.2). Catalysed by phosphoribosylformylglycinamidine synthase subunit PurQ / glutaminase: Oant_2384.
L-Glutamine <=> D-Glutamine (R00579, EC 5.1.1.10). Catalysed by amino-acid racemase: Oant_0550.
Succinate semialdehyde <=> 2,4-Dihydroxyhept-2-enedioate. Succinate semialdehyde + Pyruvate <=> 2,4-Dihydroxyhept-2-enedioate (R01647, EC 4.1.2.52). Catalysed by 4-hydroxy-2-oxoheptanedioate aldolase: Oant_2380.
2-Hydroxy-6-oxoocta-2,4,7-trienoate <=> 3-Vinylcatechol. 3-Vinylcatechol + Oxygen <=> 2-Hydroxy-6-oxoocta-2,4,7-trienoate (R05404, EC 1.13.11.2). Catalysed by catechol 2,3-dioxygenase: Oant_2378.
2-Methylpropanoyl-CoA <=> 2-Methylprop-2-enoyl-CoA. 2-Methylpropanoyl-CoA + Acceptor <=> 2-Methylprop-2-enoyl-CoA + Reduced acceptor (R02661, EC 1.3.8.1, 1.3.8.7). Catalysed by butyryl-CoA dehydrogenase: Oant_3106; acyl-CoA dehydrogenase: Oant_1476, Oant_4017.
2-Methylprop-2-enoyl-CoA <=> (S)-3-Hydroxyisobutyryl-CoA. 2-Methylprop-2-enoyl-CoA + H2O <=> (S)-3-Hydroxyisobutyryl-CoA (R04224, EC 4.2.1.17). Catalysed by enoyl-CoA hydratase: Oant_0715; 3-hydroxyacyl-CoA dehydrogenase / enoyl-CoA hydratase / 3-hydroxybutyryl-CoA epimerase: Oant_4031.
(S)-3-Hydroxyisobutyrate <=> (S)-Methylmalonate semialdehyde. (S)-3-Hydroxyisobutyrate + NAD+ <=> (S)-Methylmalonate semialdehyde + NADH + H+ (R05066, EC 1.1.1.31). Catalysed by 3-hydroxyisobutyrate dehydrogenase: Oant_1870, Oant_2239.
(S)-Methylmalonate semialdehyde <=> Propanoyl-CoA. (S)-Methylmalonate semialdehyde + CoA + NAD+ <=> Propanoyl-CoA + CO2 + NADH + H+ (R00935, EC 1.2.1.27). Catalysed by malonate-semialdehyde dehydrogenase (acetylating) / methylmalonate-semialdehyde dehydrogenase: Oant_1068.
(S)-Methylmalonate semialdehyde <=> Methylmalonate. (S)-Methylmalonate semialdehyde + NAD+ + H2O <=> Methylmalonate + NADH + H+ (R03869, EC 1.2.1.3). Catalysed by aldehyde dehydrogenase (NAD+): Oant_1286, Oant_2836, Oant_3782.
(S)-Methylmalonate semialdehyde <=> L-3-Aminoisobutanoate. L-Alanine + (S)-Methylmalonate semialdehyde <=> Pyruvate + L-3-Aminoisobutanoate (R04187, EC 2.6.1.18). Catalysed by beta-alanine--pyruvate transaminase: Oant_1442.
2-Methylpropanoyl-CoA <=> [Dihydrolipoyllysine-residue (2-methylpropanoyl)transferase] S-(2-methylpropanoyl)dihydrolipoyllysine. 2-Methylpropanoyl-CoA + Enzyme N6-(dihydrolipoyl)lysine <=> CoA + [Dihydrolipoyllysine-residue (2-methylpropanoyl)transferase] S-(2-methylpropanoyl)dihydrolipoyllysine (R02662, EC 2.3.1.168). Catalysed by 2-oxoisovalerate dehydrogenase E2 component (dihydrolipoyl transacylase): Oant_3553.
D-Phenylalanine <=> Phenylpyruvate. D-Phenylalanine + H2O + Quinone <=> Phenylpyruvate + Ammonia + Hydroquinone (R01374, EC 1.4.5.1). Catalysed by D-amino-acid dehydrogenase: Oant_1444, Oant_4074.
D-Phenylalanine <=> Phenylpyruvate. D-Phenylalanine + 2-Oxoglutarate <=> Phenylpyruvate + D-Glutamate (R01582, EC 2.6.1.21). Catalysed by D-alanine transaminase: Oant_1427, Oant_3562, Oant_4609.
2-Phenylacetamide <=> Phenylacetic acid. 2-Phenylacetamide + H2O <=> Phenylacetic acid + Ammonia (R02540, EC 3.5.1.4). Catalysed by amidase: Oant_3309, Oant_4246.
3-Fumarylpyruvate <=> Fumarate + Pyruvate. 3-Fumarylpyruvate + H2O <=> Fumarate + Pyruvate (R01085, EC 3.7.1.20). Catalysed by fumarylpyruvate hydrolase: Oant_0073.
L-Phenylalanine <=> N-Acetyl-L-phenylalanine. Acetyl-CoA + L-Phenylalanine <=> CoA + N-Acetyl-L-phenylalanine (R00693, EC 2.3.1.53). Catalysed by L-phenylalanine/L-methionine N-acetyltransferase: Oant_2212.
Mandelonitrile <=> Prunasin. Prunasin + H2O <=> Mandelonitrile + D-Glucose (R02558, EC 3.2.1.21). Catalysed by beta-glucosidase: Oant_2765.
Prunasin <=> Amygdalin. Prunasin + D-Glucose <=> Amygdalin + H2O (R02985, EC 3.2.1.21). Catalysed by beta-glucosidase: Oant_2765.
Quercetin <=> Isoquercitrin. Isoquercitrin + H2O <=> Quercetin + beta-D-Glucose (R13065, EC 3.2.1.21). Catalysed by beta-glucosidase: Oant_2765.
Itaconate <=> Itaconyl-CoA. ATP + Itaconate + CoA <=> ADP + Orthophosphate + Itaconyl-CoA (R02404, EC 6.2.1.5). Catalysed by succinyl-CoA synthetase alpha subunit: Oant_0932; succinyl-CoA synthetase beta subunit: Oant_0931.
Glycerone phosphate <=> Methylglyoxal. Glycerone phosphate <=> Methylglyoxal + Orthophosphate (R01016, EC 4.2.3.3). Catalysed by methylglyoxal synthase: Oant_1333.
2-Deoxy-5-keto-D-gluconic acid 6-phosphate <=> 2-Deoxy-5-keto-D-gluconic acid. 2-Deoxy-5-keto-D-gluconic acid + ATP <=> 2-Deoxy-5-keto-D-gluconic acid 6-phosphate + ADP (R05661, EC 2.7.1.92). Catalysed by 5-dehydro-2-deoxygluconokinase: Oant_3837.
D-Ribulose 5-phosphate <=> D-Ribulose. ATP + D-Ribulose <=> ADP + D-Ribulose 5-phosphate (R01526, EC 2.7.1.47). Catalysed by D-ribulokinase: Oant_2816.
D-Ribulose <=> Ribitol. Ribitol + NAD+ <=> D-Ribulose + NADH + H+ (R01895, EC 1.1.1.56). Catalysed by ribitol 2-dehydrogenase: Oant_2815.
GTP <=> GMP. GTP + H2O <=> GMP + Diphosphate (R00426, EC 3.6.1.9). Catalysed by nucleoside triphosphate diphosphatase: Oant_2150.
GTP <=> Guanosine 3'-diphosphate 5'-triphosphate. ATP + GTP <=> AMP + Guanosine 3'-diphosphate 5'-triphosphate (R00429, EC 2.7.6.5). Catalysed by GTP diphosphokinase / guanosine-3',5'-bis(diphosphate) 3'-diphosphatase: Oant_2636.
Guanosine 3'-diphosphate 5'-triphosphate <=> Guanosine 3',5'-bis(diphosphate). Guanosine 3'-diphosphate 5'-triphosphate + H2O <=> Guanosine 3',5'-bis(diphosphate) + Orthophosphate (R03409, EC 3.6.1.11, 3.6.1.40). Catalysed by exopolyphosphatase / guanosine-5'-triphosphate,3'-diphosphate pyrophosphatase: Oant_2543, Oant_3811.
Guanosine 3',5'-bis(diphosphate) <=> GDP. Guanosine 3',5'-bis(diphosphate) + H2O <=> GDP + Diphosphate (R00336, EC 3.1.7.2). Catalysed by GTP diphosphokinase / guanosine-3',5'-bis(diphosphate) 3'-diphosphatase: Oant_2636.
GDP <=> GTP. GTP + Pyruvate <=> GDP + Phosphoenolpyruvate (R00430, EC 2.7.1.40). Catalysed by pyruvate kinase: Oant_1165.
Guanine <=> GMP. GMP + Diphosphate <=> Guanine + 5-Phospho-alpha-D-ribose 1-diphosphate (R01229, EC 2.4.2.22, 2.4.2.8). Catalysed by hypoxanthine phosphoribosyltransferase: Oant_0995; xanthine phosphoribosyltransferase: Oant_2133.
Xanthine <=> Xanthosine 5'-phosphate. Xanthosine 5'-phosphate + Diphosphate <=> Xanthine + 5-Phospho-alpha-D-ribose 1-diphosphate (R02142, EC 2.4.2.22, 2.4.2.8). Catalysed by hypoxanthine phosphoribosyltransferase: Oant_0995; xanthine phosphoribosyltransferase: Oant_2133.
Xanthosine 5'-phosphate <=> Xanthosine. Xanthosine 5'-phosphate + H2O <=> Xanthosine + Orthophosphate (R02719, EC 3.1.3.5). Catalysed by 5'/3'-nucleotidase: Oant_2341.
dGTP <=> dGMP. dGTP + H2O <=> dGMP + Diphosphate (R01855, EC 3.6.1.-). Catalysed by XTP/dITP diphosphohydrolase: Oant_0184.
dGTP <=> Deoxyguanosine. dGTP + H2O <=> Deoxyguanosine + Triphosphate (R01856, EC 3.1.5.1). Catalysed by dGTPase: Oant_2352.
Deoxyguanosine <=> dGMP. dGMP + H2O <=> Deoxyguanosine + Orthophosphate (R01968, EC 3.1.3.5, 3.1.3.89). Catalysed by 5'/3'-nucleotidase: Oant_2341; 5'-nucleotidase: Oant_2623.
Dihydrofolate <=> Folate. Dihydrofolate + NAD+ <=> Folate + NADH + H+ (R02235, EC 1.5.1.3). Catalysed by dihydrofolate reductase: Oant_1793.
Folate <=> Tetrahydrofolate. Tetrahydrofolate + 2 NAD+ <=> Folate + 2 NADH + 2 H+ (R00937, EC 1.5.1.3). Catalysed by dihydrofolate reductase: Oant_1793.
Tetrahydrofolate <=> 10-Formyltetrahydrofolate. 10-Formyltetrahydrofolate + H2O <=> Formate + Tetrahydrofolate (R00944, EC 3.5.1.10). Catalysed by formyltetrahydrofolate deformylase: Oant_1458.
Folinic acid <=> 5,10-Methenyltetrahydrofolate. ATP + Folinic acid + H+ <=> ADP + Orthophosphate + 5,10-Methenyltetrahydrofolate (R02301, EC 6.3.3.2). Catalysed by 5-formyltetrahydrofolate cyclo-ligase: Oant_1194, Oant_2976, Oant_2980.
Tetrahydrofolate <=> 10-Formyltetrahydrofolate. L-Methionyl-tRNA + 10-Formyltetrahydrofolate <=> Tetrahydrofolate + N-Formylmethionyl-tRNA (R03940, EC 2.1.2.9). Catalysed by methionyl-tRNA formyltransferase: Oant_1345.
Tetrahydrofolate <=> 5,10-Methenyltetrahydrofolate. 5'-Phosphoribosylglycinamide + 5,10-Methenyltetrahydrofolate + H2O <=> 5'-Phosphoribosyl-N-formylglycinamide + Tetrahydrofolate (R04326, EC 2.1.2.2). Catalysed by phosphoribosylglycinamide formyltransferase 1: Oant_2577.
Folate <=> Tetrahydrofolate. Tetrahydrofolate + 2 NADP+ <=> Folate + 2 NADPH + 2 H+ (R00940, EC 1.5.1.3). Catalysed by dihydrofolate reductase: Oant_1793.
Dihydrofolate <=> Folate. Dihydrofolate + NADP+ <=> Folate + NADPH + H+ (R02236, EC 1.5.1.3). Catalysed by dihydrofolate reductase: Oant_1793.
L-Methionine <=> Methanethiol. O-Acetyl-L-homoserine + Methanethiol <=> L-Methionine + Acetate (R00651, EC 2.5.1.49). Catalysed by O-acetylhomoserine (thiol)-lyase: Oant_2492.
Thiosulfate <=> Sulfite. Thiosulfate + Cyanide ion <=> Sulfite + Thiocyanate (R01931, EC 2.8.1.1). Catalysed by thiosulfate/3-mercaptopyruvate sulfurtransferase: Oant_2142.
AMP <=> Adenine. AMP + H2O <=> Adenine + D-Ribose 5-phosphate (R00182, EC 3.2.2.4). Catalysed by AMP nucleosidase: Oant_2656.
Adenosine <=> Adenine. Adenosine + Orthophosphate <=> Adenine + alpha-D-Ribose 1-phosphate (R01561, EC 2.4.2.1). Catalysed by purine-nucleoside/S-methyl-5'-thioadenosine phosphorylase / adenosine deaminase: Oant_1637.
AMP <=> Adenine. AMP + Diphosphate <=> Adenine + 5-Phospho-alpha-D-ribose 1-diphosphate (R00190, EC 2.4.2.7). Catalysed by adenine phosphoribosyltransferase: Oant_1626.
ATP <=> AMP. ATP + H2O <=> AMP + Diphosphate (R00087, EC 3.6.1.9). Catalysed by nucleoside triphosphate diphosphatase: Oant_2150.
dATP <=> dADP. dATP + Pyruvate <=> dADP + Phosphoenolpyruvate (R01138, EC 2.7.1.40). Catalysed by pyruvate kinase: Oant_1165.
dADP <=> dAMP. ATP + dAMP <=> ADP + dADP (R01547, EC 2.7.4.3). Catalysed by adenylate kinase: Oant_1977.
dAMP <=> Deoxyadenosine. dAMP + H2O <=> Deoxyadenosine + Orthophosphate (R02088, EC 3.1.3.5, 3.1.3.89). Catalysed by 5'/3'-nucleotidase: Oant_2341; 5'-nucleotidase: Oant_2623.
Methanesulfonic acid <=> Sulfite. Methanesulfonic acid + Reduced FMN + Oxygen <=> FMN + Sulfite + H2O + Formaldehyde (R10206, EC 1.14.14.34, 1.14.14.5). Catalysed by FMN reductase: Oant_4007.
L-Methionine <=> Methanethiol. L-Methionine + H2O <=> Methanethiol + Ammonia + 2-Oxobutanoate (R00654, EC 4.4.1.11). Catalysed by methionine-gamma-lyase: Oant_1017.
S-Methyl-5-thio-D-ribulose 1-phosphate <=> S-Methyl-1-thio-D-xylulose 5-phosphate (R12718, EC 5.3.3.23). Catalysed by S-methyl-5-thioribulose 1-phosphate isomerase: Oant_4835.
Cob(II)yrinate a,c diamide <=> Cob(I)yrinate a,c diamide. 2 Cob(II)yrinate a,c diamide + Reduced FMN <=> 2 Cob(I)yrinate a,c diamide + FMN + 2 H+ (R05218, EC 1.16.8.-). Catalysed by cob(II)yrinic acid a,c-diamide reductase: Oant_1893.
Cob(I)yrinate a,c diamide <=> Adenosyl cobyrinate a,c diamide. Cob(I)yrinate a,c diamide + ATP <=> Adenosyl cobyrinate a,c diamide + Triphosphate (R05220, EC 2.5.1.17). Catalysed by cob(I)alamin adenosyltransferase: Oant_1007; cob(I)alamin adenosyltransferase: Oant_1878.
1-(5'-Phosphoribosyl)-5-amino-4-imidazolecarboxamide <=> 5-Amino-4-imidazolecarboxyamide. 1-(5'-Phosphoribosyl)-5-amino-4-imidazolecarboxamide + Diphosphate <=> 5-Amino-4-imidazolecarboxyamide + 5-Phospho-alpha-D-ribose 1-diphosphate (R04378, EC 2.4.2.7). Catalysed by adenine phosphoribosyltransferase: Oant_1626.
Hypoxanthine <=> Adenine. Adenine + H2O <=> Hypoxanthine + Ammonia (R01244, EC 3.5.4.2). Catalysed by adenine deaminase: Oant_3735.
IMP <=> Hypoxanthine. IMP + Diphosphate <=> Hypoxanthine + 5-Phospho-alpha-D-ribose 1-diphosphate (R01132, EC 2.4.2.8). Catalysed by hypoxanthine phosphoribosyltransferase: Oant_0995.
Dimethylallyl diphosphate <=> tRNA containing 6-isopentenyladenosine. Dimethylallyl diphosphate + tRNA adenine <=> Diphosphate + tRNA containing 6-isopentenyladenosine (R01122, EC 2.5.1.75). Catalysed by tRNA dimethylallyltransferase: Oant_1801.
3-Methyl-2-oxobutanoic acid <=> [Dihydrolipoyllysine-residue (2-methylpropanoyl)transferase] S-(2-methylpropanoyl)dihydrolipoyllysine. 3-Methyl-2-oxobutanoic acid + Enzyme N6-(lipoyl)lysine <=> [Dihydrolipoyllysine-residue (2-methylpropanoyl)transferase] S-(2-methylpropanoyl)dihydrolipoyllysine + CO2 (R01701, EC 1.2.4.4). Catalysed by 2-oxoisovalerate dehydrogenase E1 component subunit alpha: Oant_3551; 2-oxoisovalerate dehydrogenase E1 component subunit beta: Oant_3552.
2-Oxobutanoate <=> 2-(alpha-Hydroxypropyl)thiamine diphosphate. 2-Oxobutanoate + Thiamin diphosphate <=> 2-(alpha-Hydroxypropyl)thiamine diphosphate + CO2 (R10996, EC 1.2.4.4). Catalysed by 2-oxoisovalerate dehydrogenase E1 component subunit alpha: Oant_3551; 2-oxoisovalerate dehydrogenase E1 component subunit beta: Oant_3552.
2-(alpha-Hydroxypropyl)thiamine diphosphate <=> Enzyme N6-(S-propyldihydrolipoyl)lysine. 2-(alpha-Hydroxypropyl)thiamine diphosphate + Enzyme N6-(lipoyl)lysine <=> Enzyme N6-(S-propyldihydrolipoyl)lysine + Thiamin diphosphate (R10997, EC 1.2.4.4). Catalysed by 2-oxoisovalerate dehydrogenase E1 component subunit alpha: Oant_3551; 2-oxoisovalerate dehydrogenase E1 component subunit beta: Oant_3552.
(S)-3-Methyl-2-oxopentanoic acid <=> [Dihydrolipoyllysine-residue (2-methylpropanoyl)transferase] S-(2-methylbutanoyl)dihydrolipoyllysine. (S)-3-Methyl-2-oxopentanoic acid + Enzyme N6-(lipoyl)lysine <=> [Dihydrolipoyllysine-residue (2-methylpropanoyl)transferase] S-(2-methylbutanoyl)dihydrolipoyllysine + CO2 (R04225, EC 1.2.4.4). Catalysed by 2-oxoisovalerate dehydrogenase E1 component subunit alpha: Oant_3551; 2-oxoisovalerate dehydrogenase E1 component subunit beta: Oant_3552.
